Pathway: Fatty acid biosynthesis - Acinetobacter baumannii BJAB0868
KEGG pathway abaj00061
Organism: Acinetobacter baumannii BJAB0868 (Prokaryotes > Bacteria > other Gammaproteobacteria > Acinetobacter)
Derived from the reference map by orthology, which does not show that the pathway is active here.
Only part of this genome's gene assignments is listed here.
Class: Metabolism > Lipid metabolism

Fatty acid biosynthesis, elongation (module M00083, complete in this genome):
1) Acetyl-[acyl-carrier protein] + Malonyl-[acyl-carrier protein] => Acetoacetyl-[acp]. Acetyl-[acyl-carrier protein] + Malonyl-[acyl-carrier protein] <=> Acetoacetyl-[acp] + CO2 + Acyl-carrier protein (R04355, EC 2.3.1.179, 2.3.1.41). Catalysed by 3-oxoacyl-[acyl-carrier-protein] synthase I: BJAB0868_00127, BJAB0868_00580, BJAB0868_00873; 3-oxoacyl-[acyl-carrier-protein] synthase II: BJAB0868_00583.
2) Acetoacetyl-[acp] <=> (3R)-3-Hydroxybutanoyl-[acyl-carrier protein]. (3R)-3-Hydroxybutanoyl-[acyl-carrier protein] + NADP+ <=> Acetoacetyl-[acp] + NADPH + H+ (R04533, EC 1.1.1.100). Catalysed by 3-oxoacyl-[acyl-carrier protein] reductase: BJAB0868_00582, BJAB0868_00835, BJAB0868_01563, BJAB0868_02083, BJAB0868_02109, BJAB0868_02293.
3) (3R)-3-Hydroxybutanoyl-[acyl-carrier protein] <=> But-2-enoyl-[acyl-carrier protein]. (3R)-3-Hydroxybutanoyl-[acyl-carrier protein] <=> But-2-enoyl-[acyl-carrier protein] + H2O (R04428, EC 4.2.1.59). Catalysed by 3-hydroxyacyl-[acyl-carrier-protein] dehydratase: BJAB0868_02225.
4) But-2-enoyl-[acyl-carrier protein] <=> Butyryl-[acp]. Butyryl-[acp] + NAD+ <=> But-2-enoyl-[acyl-carrier protein] + NADH + H+ (R04429, EC 1.3.1.9). Catalysed by enoyl-[acyl-carrier protein] reductase I: BJAB0868_00592. Alternatively: Butyryl-[acp] + NADP+ <=> But-2-enoyl-[acyl-carrier protein] + NADPH + H+ (R04430, EC 1.3.1.10). Catalysed by enoyl-[acyl-carrier protein] reductase I: BJAB0868_00592.
5) Butyryl-[acp] + Malonyl-[acyl-carrier protein] => 3-Oxohexanoyl-[acp]. Butyryl-[acp] + Malonyl-[acyl-carrier protein] <=> 3-Oxohexanoyl-[acp] + CO2 + Acyl-carrier protein (R04952, EC 2.3.1.179, 2.3.1.41). Catalysed by 3-oxoacyl-[acyl-carrier-protein] synthase I: BJAB0868_00127, BJAB0868_00580, BJAB0868_00873; 3-oxoacyl-[acyl-carrier-protein] synthase II: BJAB0868_00583.
6) 3-Oxohexanoyl-[acp] <=> (3R)-3-Hydroxyhexanoyl-[acyl-carrier protein]. (3R)-3-Hydroxyhexanoyl-[acyl-carrier protein] + NADP+ <=> 3-Oxohexanoyl-[acp] + NADPH + H+ (R04953, EC 1.1.1.100). Catalysed by 3-oxoacyl-[acyl-carrier protein] reductase: BJAB0868_00582, BJAB0868_00835, BJAB0868_01563, BJAB0868_02083, BJAB0868_02109, BJAB0868_02293.
7) (3R)-3-Hydroxyhexanoyl-[acyl-carrier protein] <=> trans-Hex-2-enoyl-[acp]. (3R)-3-Hydroxyhexanoyl-[acyl-carrier protein] <=> trans-Hex-2-enoyl-[acp] + H2O (R04954, EC 4.2.1.59). Catalysed by 3-hydroxyacyl-[acyl-carrier-protein] dehydratase: BJAB0868_02225.
8) trans-Hex-2-enoyl-[acp] <=> Hexanoyl-[acp]. Hexanoyl-[acp] + NAD+ <=> trans-Hex-2-enoyl-[acp] + NADH + H+ (R04955, EC 1.3.1.9). Catalysed by enoyl-[acyl-carrier protein] reductase I: BJAB0868_00592. Alternatively: Hexanoyl-[acp] + NADP+ <=> trans-Hex-2-enoyl-[acp] + NADPH + H+ (R04956, EC 1.3.1.10). Catalysed by enoyl-[acyl-carrier protein] reductase I: BJAB0868_00592.
9) Hexanoyl-[acp] + Malonyl-[acyl-carrier protein] => 3-Oxooctanoyl-[acp]. Hexanoyl-[acp] + Malonyl-[acyl-carrier protein] <=> 3-Oxooctanoyl-[acp] + CO2 + Acyl-carrier protein (R04957, EC 2.3.1.179, 2.3.1.41). Catalysed by 3-oxoacyl-[acyl-carrier-protein] synthase I: BJAB0868_00127, BJAB0868_00580, BJAB0868_00873; 3-oxoacyl-[acyl-carrier-protein] synthase II: BJAB0868_00583.
10) 3-Oxooctanoyl-[acp] <=> (3R)-3-Hydroxyoctanoyl-[acyl-carrier protein]. (3R)-3-Hydroxyoctanoyl-[acyl-carrier protein] + NADP+ <=> 3-Oxooctanoyl-[acp] + NADPH + H+ (R04536, EC 1.1.1.100). Catalysed by 3-oxoacyl-[acyl-carrier protein] reductase: BJAB0868_00582, BJAB0868_00835, BJAB0868_01563, BJAB0868_02083, BJAB0868_02109, BJAB0868_02293.
11) (3R)-3-Hydroxyoctanoyl-[acyl-carrier protein] <=> trans-Oct-2-enoyl-[acp]. (3R)-3-Hydroxyoctanoyl-[acyl-carrier protein] <=> trans-Oct-2-enoyl-[acp] + H2O (R04537, EC 4.2.1.59). Catalysed by 3-hydroxyacyl-[acyl-carrier-protein] dehydratase: BJAB0868_02225.
12) trans-Oct-2-enoyl-[acp] <=> Octanoyl-[acp]. Octanoyl-[acp] + NAD+ <=> trans-Oct-2-enoyl-[acp] + NADH + H+ (R04958, EC 1.3.1.9). Catalysed by enoyl-[acyl-carrier protein] reductase I: BJAB0868_00592. Alternatively: Octanoyl-[acp] + NADP+ <=> trans-Oct-2-enoyl-[acp] + NADPH + H+ (R04959, EC 1.3.1.10). Catalysed by enoyl-[acyl-carrier protein] reductase I: BJAB0868_00592.
13) Octanoyl-[acp] + Malonyl-[acyl-carrier protein] => 3-Oxodecanoyl-[acp]. Octanoyl-[acp] + Malonyl-[acyl-carrier protein] <=> 3-Oxodecanoyl-[acp] + CO2 + Acyl-carrier protein (R04960, EC 2.3.1.179, 2.3.1.41). Catalysed by 3-oxoacyl-[acyl-carrier-protein] synthase I: BJAB0868_00127, BJAB0868_00580, BJAB0868_00873; 3-oxoacyl-[acyl-carrier-protein] synthase II: BJAB0868_00583.
14) 3-Oxodecanoyl-[acp] <=> (3R)-3-Hydroxydecanoyl-[acyl-carrier protein]. (3R)-3-Hydroxydecanoyl-[acyl-carrier protein] + NADP+ <=> 3-Oxodecanoyl-[acp] + NADPH (R04534, EC 1.1.1.100). Catalysed by 3-oxoacyl-[acyl-carrier protein] reductase: BJAB0868_00582, BJAB0868_00835, BJAB0868_01563, BJAB0868_02083, BJAB0868_02109, BJAB0868_02293.
15) (3R)-3-Hydroxydecanoyl-[acyl-carrier protein] <=> trans-Dec-2-enoyl-[acp]. (3R)-3-Hydroxydecanoyl-[acyl-carrier protein] <=> trans-Dec-2-enoyl-[acp] + H2O (R04535, EC 4.2.1.59). Catalysed by 3-hydroxyacyl-[acyl-carrier-protein] dehydratase: BJAB0868_02225.
16) trans-Dec-2-enoyl-[acp] <=> Decanoyl-[acp]. Decanoyl-[acp] + NAD+ <=> trans-Dec-2-enoyl-[acp] + NADH + H+ (R04961, EC 1.3.1.9). Catalysed by enoyl-[acyl-carrier protein] reductase I: BJAB0868_00592. Alternatively: Decanoyl-[acp] + NADP+ <=> trans-Dec-2-enoyl-[acp] + NADPH + H+ (R04962, EC 1.3.1.10). Catalysed by enoyl-[acyl-carrier protein] reductase I: BJAB0868_00592.
17) Decanoyl-[acp] + Malonyl-[acyl-carrier protein] => 3-Oxododecanoyl-[acp]. Decanoyl-[acp] + Malonyl-[acyl-carrier protein] <=> 3-Oxododecanoyl-[acp] + CO2 + Acyl-carrier protein (R04963, EC 2.3.1.179, 2.3.1.41). Catalysed by 3-oxoacyl-[acyl-carrier-protein] synthase I: BJAB0868_00127, BJAB0868_00580, BJAB0868_00873; 3-oxoacyl-[acyl-carrier-protein] synthase II: BJAB0868_00583.
18) 3-Oxododecanoyl-[acp] <=> (3R)-3-Hydroxydodecanoyl-[acyl-carrier protein]. (3R)-3-Hydroxydodecanoyl-[acyl-carrier protein] + NADP+ <=> 3-Oxododecanoyl-[acp] + NADPH + H+ (R04964, EC 1.1.1.100). Catalysed by 3-oxoacyl-[acyl-carrier protein] reductase: BJAB0868_00582, BJAB0868_00835, BJAB0868_01563, BJAB0868_02083, BJAB0868_02109, BJAB0868_02293.
19) (3R)-3-Hydroxydodecanoyl-[acyl-carrier protein] <=> trans-Dodec-2-enoyl-[acp]. (3R)-3-Hydroxydodecanoyl-[acyl-carrier protein] <=> trans-Dodec-2-enoyl-[acp] + H2O (R04965, EC 4.2.1.59). Catalysed by 3-hydroxyacyl-[acyl-carrier-protein] dehydratase: BJAB0868_02225.
20) trans-Dodec-2-enoyl-[acp] <=> Dodecanoyl-[acyl-carrier protein]. Dodecanoyl-[acyl-carrier protein] + NAD+ <=> trans-Dodec-2-enoyl-[acp] + NADH + H+ (R04724, EC 1.3.1.9). Catalysed by enoyl-[acyl-carrier protein] reductase I: BJAB0868_00592. Alternatively: Dodecanoyl-[acyl-carrier protein] + NADP+ <=> trans-Dodec-2-enoyl-[acp] + NADPH + H+ (R04725, EC 1.3.1.10). Catalysed by enoyl-[acyl-carrier protein] reductase I: BJAB0868_00592.
21) Dodecanoyl-[acyl-carrier protein] + Malonyl-[acyl-carrier protein] => 3-Oxotetradecanoyl-[acp]. Dodecanoyl-[acyl-carrier protein] + Malonyl-[acyl-carrier protein] <=> 3-Oxotetradecanoyl-[acp] + CO2 + Acyl-carrier protein (R04726, EC 2.3.1.179, 2.3.1.41). Catalysed by 3-oxoacyl-[acyl-carrier-protein] synthase I: BJAB0868_00127, BJAB0868_00580, BJAB0868_00873; 3-oxoacyl-[acyl-carrier-protein] synthase II: BJAB0868_00583.
22) 3-Oxotetradecanoyl-[acp] <=> (3R)-3-Hydroxytetradecanoyl-[acyl-carrier protein]. (3R)-3-Hydroxytetradecanoyl-[acyl-carrier protein] + NADP+ <=> 3-Oxotetradecanoyl-[acp] + NADPH + H+ (R04566, EC 1.1.1.100). Catalysed by 3-oxoacyl-[acyl-carrier protein] reductase: BJAB0868_00582, BJAB0868_00835, BJAB0868_01563, BJAB0868_02083, BJAB0868_02109, BJAB0868_02293.
23) (3R)-3-Hydroxytetradecanoyl-[acyl-carrier protein] <=> trans-Tetradec-2-enoyl-[acp]. (3R)-3-Hydroxytetradecanoyl-[acyl-carrier protein] <=> trans-Tetradec-2-enoyl-[acp] + H2O (R04568, EC 4.2.1.59). Catalysed by 3-hydroxyacyl-[acyl-carrier-protein] dehydratase: BJAB0868_02225.
24) trans-Tetradec-2-enoyl-[acp] <=> Tetradecanoyl-[acp]. Tetradecanoyl-[acp] + NAD+ <=> trans-Tetradec-2-enoyl-[acp] + NADH + H+ (R04966, EC 1.3.1.9). Catalysed by enoyl-[acyl-carrier protein] reductase I: BJAB0868_00592. Alternatively: Tetradecanoyl-[acp] + NADP+ <=> trans-Tetradec-2-enoyl-[acp] + NADPH + H+ (R04967, EC 1.3.1.10). Catalysed by enoyl-[acyl-carrier protein] reductase I: BJAB0868_00592.
25) Tetradecanoyl-[acp] + Malonyl-[acyl-carrier protein] => 3-Oxohexadecanoyl-[acp]. Tetradecanoyl-[acp] + Malonyl-[acyl-carrier protein] <=> 3-Oxohexadecanoyl-[acp] + CO2 + Acyl-carrier protein (R04968, EC 2.3.1.179, 2.3.1.41). Catalysed by 3-oxoacyl-[acyl-carrier-protein] synthase I: BJAB0868_00127, BJAB0868_00580, BJAB0868_00873; 3-oxoacyl-[acyl-carrier-protein] synthase II: BJAB0868_00583.
26) 3-Oxohexadecanoyl-[acp] <=> (3R)-3-Hydroxypalmitoyl-[acyl-carrier protein]. (3R)-3-Hydroxypalmitoyl-[acyl-carrier protein] + NADP+ <=> 3-Oxohexadecanoyl-[acp] + NADPH + H+ (R04543, EC 1.1.1.100). Catalysed by 3-oxoacyl-[acyl-carrier protein] reductase: BJAB0868_00582, BJAB0868_00835, BJAB0868_01563, BJAB0868_02083, BJAB0868_02109, BJAB0868_02293.
27) (3R)-3-Hydroxypalmitoyl-[acyl-carrier protein] <=> trans-Hexadec-2-enoyl-[acp]. (3R)-3-Hydroxypalmitoyl-[acyl-carrier protein] <=> trans-Hexadec-2-enoyl-[acp] + H2O (R04544, EC 4.2.1.59). Catalysed by 3-hydroxyacyl-[acyl-carrier-protein] dehydratase: BJAB0868_02225.
28) trans-Hexadec-2-enoyl-[acp] <=> Hexadecanoyl-[acp]. Hexadecanoyl-[acp] + NAD+ <=> trans-Hexadec-2-enoyl-[acp] + NADH + H+ (R04969, EC 1.3.1.9). Catalysed by enoyl-[acyl-carrier protein] reductase I: BJAB0868_00592. Alternatively: Hexadecanoyl-[acp] + NADP+ <=> trans-Hexadec-2-enoyl-[acp] + NADPH + H+ (R04970, EC 1.3.1.10). Catalysed by enoyl-[acyl-carrier protein] reductase I: BJAB0868_00592.

Fatty acid biosynthesis, initiation (module M00082, partly present):
1) Acetyl-CoA <=> Malonyl-CoA. ATP + Acetyl-CoA + HCO3- <=> ADP + Orthophosphate + Malonyl-CoA (R00742, EC 6.4.1.2). Catalysed by acetyl-CoA carboxylase, biotin carboxylase subunit: BJAB0868_02272; acetyl-CoA carboxylase carboxyl transferase subunit alpha: BJAB0868_00665; acetyl-CoA carboxylase carboxyl transferase subunit beta: BJAB0868_03163; acetyl-CoA/propionyl-CoA/long-chain acyl-CoA carboxylase, biotin carboxylase, biotin carboxyl carrier protein: BJAB0868_01386.
2) Malonyl-CoA => Malonyl-[acyl-carrier protein]. Malonyl-CoA + Acyl-carrier protein <=> CoA + Malonyl-[acyl-carrier protein] (R01626, EC 2.3.1.39). Catalysed by [acyl-carrier-protein] S-malonyltransferase: BJAB0868_00834.
3) From the substrate of step 1: Acetyl-CoA => Acetyl-[acyl-carrier protein]. Reaction R01624.
4) Acetyl-[acyl-carrier protein] + Malonyl-[acyl-carrier protein] => Acetoacetyl-[acp]. Reaction R04355 (BJAB0868_00127, BJAB0868_00580, BJAB0868_00873, BJAB0868_00583), as in step 1 of module M00083.

Further reactions:
  Hexadecanoic acid => Palmitoyl-CoA. ATP + Hexadecanoic acid + CoA <=> AMP + Palmitoyl-CoA + Diphosphate (R01280, EC 6.2.1.3). Catalysed by long-chain-fatty-acid---CoA ligase: BJAB0868_00236.
  Acyl-[acyl-carrier protein] + Malonyl-[acyl-carrier protein] => 3-Oxoacyl-[acyl-carrier protein]. Acyl-[acyl-carrier protein] + Malonyl-[acyl-carrier protein] <=> 3-Oxoacyl-[acyl-carrier protein] + CO2 + Acyl-carrier protein (R02768, EC 2.3.1.179, 2.3.1.41). Catalysed by 3-oxoacyl-[acyl-carrier-protein] synthase I: BJAB0868_00127, BJAB0868_00580, BJAB0868_00873; 3-oxoacyl-[acyl-carrier-protein] synthase II: BJAB0868_00583.
  3-Oxoacyl-[acyl-carrier protein] <=> (3R)-3-Hydroxyacyl-[acyl-carrier protein]. (3R)-3-Hydroxyacyl-[acyl-carrier protein] + NADP+ <=> 3-Oxoacyl-[acyl-carrier protein] + NADPH + H+ (R02767, EC 1.1.1.100). Catalysed by 3-oxoacyl-[acyl-carrier protein] reductase: BJAB0868_00582, BJAB0868_00835, BJAB0868_01563, BJAB0868_02083, BJAB0868_02109, BJAB0868_02293.
  (3R)-3-Hydroxyacyl-[acyl-carrier protein] <=> trans-2,3-Dehydroacyl-[acyl-carrier protein]. (3R)-3-Hydroxyacyl-[acyl-carrier protein] <=> trans-2,3-Dehydroacyl-[acyl-carrier protein] + H2O (R10208, EC 4.2.1.59). Catalysed by 3-hydroxyacyl-[acyl-carrier-protein] dehydratase: BJAB0868_02225.
  trans-2,3-Dehydroacyl-[acyl-carrier protein] <=> Acyl-[acyl-carrier protein]. Acyl-[acyl-carrier protein] + NAD+ <=> trans-2,3-Dehydroacyl-[acyl-carrier protein] + NADH + H+ (R01403, EC 1.3.1.9). Catalysed by enoyl-[acyl-carrier protein] reductase I: BJAB0868_00592.
  trans-2,3-Dehydroacyl-[acyl-carrier protein] <=> Acyl-[acyl-carrier protein]. Acyl-[acyl-carrier protein] + NADP+ <=> trans-2,3-Dehydroacyl-[acyl-carrier protein] + NADPH + H+ (R01404, EC 1.3.1.10). Catalysed by enoyl-[acyl-carrier protein] reductase I: BJAB0868_00592.
  Hexadecanoyl-[acp] + Malonyl-[acyl-carrier protein] => 3-Oxostearoyl-[acp]. Hexadecanoyl-[acp] + Malonyl-[acyl-carrier protein] <=> 3-Oxostearoyl-[acp] + Acyl-carrier protein + CO2 (R07762, EC 2.3.1.179, 2.3.1.41). Catalysed by 3-oxoacyl-[acyl-carrier-protein] synthase I: BJAB0868_00127, BJAB0868_00580, BJAB0868_00873; 3-oxoacyl-[acyl-carrier-protein] synthase II: BJAB0868_00583.
  3-Oxostearoyl-[acp] <=> (3R)-3-Hydroxyoctadecanoyl-[acyl-carrier protein]. 3-Oxostearoyl-[acp] + NADPH + H+ <=> (3R)-3-Hydroxyoctadecanoyl-[acyl-carrier protein] + NADP+ (R07763, EC 1.1.1.100). Catalysed by 3-oxoacyl-[acyl-carrier protein] reductase: BJAB0868_00582, BJAB0868_00835, BJAB0868_01563, BJAB0868_02083, BJAB0868_02109, BJAB0868_02293.
  (3R)-3-Hydroxyoctadecanoyl-[acyl-carrier protein] <=> (2E)-Octadecenoyl-[acp]. (3R)-3-Hydroxyoctadecanoyl-[acyl-carrier protein] <=> (2E)-Octadecenoyl-[acp] + H2O (R07764, EC 2.3.1.-, 4.2.1.-). Catalysed by 3-hydroxyacyl-[acyl-carrier-protein] dehydratase: BJAB0868_02225.
  (2E)-Octadecenoyl-[acp] <=> Octadecanoyl-[acyl-carrier protein]. (2E)-Octadecenoyl-[acp] + NADH + H+ <=> Octadecanoyl-[acyl-carrier protein] + NAD+ (R07765, EC 1.3.1.9). Catalysed by enoyl-[acyl-carrier protein] reductase I: BJAB0868_00592.
  Long-chain fatty acid => Long-chain acyl-CoA. ATP + Long-chain fatty acid + CoA <=> AMP + Diphosphate + Long-chain acyl-CoA (R00390, EC 6.2.1.3). Catalysed by long-chain-fatty-acid---CoA ligase: BJAB0868_00236.

Modules complete in this genome:
  beta-Oxidation, acyl-CoA synthesis (M00086)
  Fatty acid biosynthesis, elongation (M00083)
